Pyrimidine metabolism in Moorella thermoacetica ATCC 39073
Subsystem of KBase model GCF_000013105.1, a genome-scale metabolic model of Moorella thermoacetica ATCC 39073. It holds 35 reactions and 25 genes.
The model file names no subsystems; reactions are grouped by the subsystem or pathway that their identifiers have in BiGG, VMH, KEGG or MetaCyc, so a group may be only a fragment of its pathway.

reaction | equation | compartment | EC | gene rule | PMID
ATP:CMP phosphotransferase | ATP + CMP + H+ <=> ADP + CDP | cytosol | 2.7.4.14, 2.7.4.25 | Moth_1331 | -
ATP:CDP phosphotransferase | ATP + CDP <=> ADP + CTP | cytosol | 2.7.4.6 | Moth_0106 | -
2'-Deoxyuridine 5'-triphosphate:oxydized-thioredoxin 2'-oxidoreductase | CTP + trdrd => H2O + dCTP + trdox | cytosol | 1.17.4.2 | Moth_1449 | -
ATP:dCDP phosphotransferase | ATP + dCDP <=> ADP + dCTP | cytosol | 2.7.4.6 | Moth_0106 | -
NADPH:oxidized-thioredoxin oxidoreductase | NADPH + H+ + trdox <=> NADP + trdrd | cytosol | 1.6.4.5, 1.8.1.9 | Moth_2420 | -
2'-Deoxyuridine 5'-triphosphate:oxydized-thioredoxin 2'-oxidoreductase | UTP + trdrd => H2O + dUTP + trdox | cytosol | 1.17.4.2 | Moth_1449 | -
ATP:dUDP phosphotransferase | ATP + dUDP <=> ADP + dUTP | cytosol | 2.7.4.6 | Moth_0106 | -
UTP:ammonia ligase(ADP-forming) | ATP + NH3 + UTP <=> ADP + Phosphate + CTP + 2 H+ | cytosol | 6.3.4.2 | Moth_2409 | -
ATP:dCMP phosphotransferase | ATP + H+ + dCMP <=> ADP + dCDP | cytosol | 2.7.4.14, 2.7.4.25 | Moth_1331 | -
dCMP aminohydrolase | H2O + H+ + dCMP => NH3 + dUMP | cytosol | 3.5.4.12 | Moth_2389 | -
2'-Deoxyuridine 5'-monophosphate phosphohydrolase | H2O + dUMP => Phosphate + Deoxyuridine | cytosol | 3.1.3.5 | Moth_1144 | -
deoxyuridine:orthophosphate 2-deoxy-D-ribosyltransferase | Phosphate + Deoxyuridine <=> Uracil + deoxyribose-1-phosphate | cytosol | 2.4.2.1, 2.4.2.23, 2.4.2.3 | Moth_2275 | -
uracil hydro-lyase (adding D-ribose 5-phosphate;pseudouridine-5'-phosphate-forming) | Uracil + ribose-5-phosphate => H2O + Pseudouridine 5'-phosphate | cytosol | 3.2.-.-, 4.2.1.70 | (Moth_2426 and Moth_1053) or (Moth_0869 and Moth_1744 and Moth_1352) | -
UMP:diphosphate phospho-alpha-D-ribosyltransferase | Uracil + PRPP => PPi + H+ + UMP | cytosol | 2.4.2.9 | Moth_0878 | -
ATP:UMP phosphotransferase | ATP + H+ + UMP => ADP + UDP | cytosol | 2.7.4.14, 2.7.4.22, 2.7.4.4 | - | -
Uridine:phosphate alpha-D-ribosyltransferase | Phosphate + Uridine <=> Uracil + Ribose 1-phosphate | cytosol | 2.4.2.2, 2.4.2.3 | Moth_2275 | -
Cytidine:orthophosphate alpha-D-ribosyltransferase | Phosphate + Cytidine <=> Cytosine + Ribose 1-phosphate | cytosol | 2.4.2.2 | Moth_2275 | -
Cytosine aminohydrolase | H2O + H+ + Cytosine => NH3 + Uracil | cytosol | 3.5.4.1 | Moth_0460 | -
5,10-Methylenetetrahydrofolate:dUMP C-methyltransferase | 5-10-Methylenetetrahydrofolate + dUMP => dTMP + Dihydrofolate | cytosol | 2.1.1.45 | - | -
ATP:dTMP phosphotransferase | ATP + H+ + dTMP <=> ADP + dTDP | cytosol | 2.7.4.12, 2.7.4.13, 2.7.4.9 | Moth_0042 | -
ATP:dTDP phosphotransferase | ATP + dTDP <=> ADP + TTP | cytosol | 2.7.4.6 | Moth_0106 | -
Orotidine-5'-phosphate:diphosphate phospho-alpha-D-ribosyl-transferase | PRPP + Orotate => PPi + H+ + Orotidylic acid | cytosol | 2.4.2.10 | Moth_2126 | -
orotidine-5'-phosphate carboxy-lyase (UMP-forming) | H+ + Orotidylic acid => CO2 + UMP | cytosol | 4.1.1.23 | Moth_0883 | -
(S)-Dihydroorotate amidohydrolase | H2O + S-Dihydroorotate <=> H+ + N-Carbamoyl-L-aspartate | cytosol | 3.5.2.3 | Moth_0880 | -
ITP:cytidine 5'-phosphotransferase | ITP + Cytidine <=> CMP + H+ + IDP | cytosol | 2.7.1.48 | Moth_1331 | -
5-Methylcytosine aminohydrolase | H2O + H+ + 5-Methylcytosine => NH3 + Thymine | cytosol | 3.5.4.1 | Moth_0460 | -
P1,P4-bis(5'-uridyl)-tetraphosphate uridylohydrolase | H2O + UppppU => UTP + H+ + UMP | cytosol | 3.6.1.17 | Moth_0589 | -
UTP:L-glutamine amido-ligase (ADP-forming) | H2O + ATP + L-Glutamine + UTP => ADP + Phosphate + L-Glutamate + CTP + 2 H+ | cytosol | 6.3.4.2 | Moth_2409 | -
ATP:UDP phosphotransferase | ATP + UDP <=> ADP + UTP | cytosol | 2.7.4.6 | Moth_0106 | -
hydrogen-carbonate:L-glutamine amido-ligase (ADP-forming, carbamate-phosphorylating) | H2O + 2 ATP + L-Glutamine + H2CO3 => 2 ADP + Phosphate + L-Glutamate + 2 H+ + Carbamoylphosphate | cytosol | 6.3.5.5 | Moth_0881 and Moth_0882 | -
Carbamoyl-phosphate:L-aspartate carbamoyltransferase | L-Aspartate + Carbamoylphosphate => Phosphate + H+ + N-Carbamoyl-L-aspartate | cytosol | 2.1.3.2 | Moth_0879 | -
Deoxycytidine aminohydrolase | H2O + H+ + Deoxycytidine => NH3 + Deoxyuridine | cytosol | 3.5.4.14, 3.5.4.5 | Moth_0599 | -
5,6-Dihydrouracil amidohydrolase | H2O + Hydrouracil => H+ + 3-Ureidopropanoate | cytosol | 3.5.2.2 | Moth_1997 | -
Cytidine aminohydrolase | H2O + H+ + Cytidine => NH3 + Uridine | cytosol | 3.5.4.5 | Moth_0599 | -
5,6-Dihydrothymine amidohydrolase | H2O + Dihydrothymine => H+ + 3-Ureidoisobutyrate | cytosol | 3.5.2.2 | Moth_1997 | -